sanguinarine and macarpine biosynthesis in an organism or community that the file does not name
Subsystem of Prokaryote_Universal (emmamglass/reconstructor), a genome-scale metabolic model of an organism or community that the file does not name. It holds 8 reactions.
The model file names no subsystems; reactions are grouped by the subsystem or pathway that their identifiers have in BiGG, VMH, KEGG or MetaCyc, so a group may be only a fragment of its pathway.

1. RXN-9276
   NADPH + Sanguinarine <=> NADP + Dihydrosanguinarine  (cytosol)

2. RXN-9276
   Sanguinarine + NADH-P-OR-NOP <=> Dihydrosanguinarine + NAD(P)+  (cytosol)

3. RXN-9276
   NADH + Sanguinarine <=> NAD + Dihydrosanguinarine  (cytosol)

4. rxn42789_c, EC 1.3.1.107
   Dihydrochelirubine + NAD(P)+ <=> Chelirubine + NADH-P-OR-NOP  (cytosol)

5. rxn41123_c
   O2 + (S)-cis-N-methylstylopine + Red-NADPH-Hemoprotein-Reductases <=> H2O + 2 H+ + Protopine + Flavin  (cytosol)

6. rxn41147_c, EC 1.14.19.73
   O2 + (S)-Scoulerine + Red-NADPH-Hemoprotein-Reductases <=> 2 H2O + H+ + Flavin + (+)-Nandinin  (cytosol)

7. rxn44672_c, EC 1.14.19.65
   O2 + (S)-Scoulerine + Red-NADPH-Hemoprotein-Reductases <=> 2 H2O + H+ + (S)-Cheilanthifoline + Flavin  (cytosol)

8. rxn47894_c, EC 1.14.19.64
   O2 + (S)-Cheilanthifoline + Red-NADPH-Hemoprotein-Reductases <=> 2 H2O + H+ + Stylopine + Flavin  (cytosol)